Ribosome - Natrarchaeobaculum sulfurireducens AArc1
KEGG pathway nan03010
Organism: Natrarchaeobaculum sulfurireducens AArc1 (Prokaryotes > Archaea > Methanobacteriota > Natrarchaeobaculum)
The steps and any description are KEGG's general ones. This genome's genes are matched to them by orthology.
Class: Genetic Information Processing > Translation

Genes:
* AArc1_0162: 16S ribosomal RNA [K01977]
* AArc1_1735: 16S ribosomal RNA [K01977]
* AArc1_3378: 16S ribosomal RNA [K01977]
* AArc1_0164: 23S ribosomal RNA [K01980]
* AArc1_1733: 23S ribosomal RNA [K01980]
* AArc1_3376: 23S ribosomal RNA [K01980]
* AArc1_0165: 5S ribosomal RNA [K01985]
* AArc1_1732: 5S ribosomal RNA [K01985]
* AArc1_3374: 5S ribosomal RNA [K01985]
* AArc1_3375: 5S ribosomal RNA [K01985]
* AArc1_2135: Ribosomal protein S3AE [K02984]
* AArc1_1297: Ribosomal protein S4E [K02987]
* AArc1_0573: Ribosomal protein S6E/S10 [K02991]
* AArc1_1279: Ribosomal protein S8E [K02995]
* AArc1_1725: Ribosomal protein S17E [K02962]
* AArc1_0396: Ribosomal protein S19E (S16A) [K02966]
* AArc1_0718: Ribosomal protein S24E [K02974]
* AArc1_2606: Ribosomal protein S27E [K02978]
* AArc1_0719: hypothetical protein [K02977]
* AArc1_1173: Ribosomal protein S28E/S33 [K02979]
* AArc1_1617: Ribosomal protein S2 [K02967]
* AArc1_1291: Ribosomal protein S3 [K02982]
* AArc1_1607: Ribosomal protein S4 [K02986]
* AArc1_1305: Ribosomal protein S5 [K02988]
* AArc1_3291: Ribosomal protein S7 [K02992]
* AArc1_1300: Ribosomal protein S8 [K02994]
* AArc1_1613: Ribosomal protein S9 [K02996]
* AArc1_1904: Ribosomal protein S10 [K02946]
* AArc1_3017: Ribosomal protein S10 [K02946]
* AArc1_1608: Ribosomal protein S11 [K02948]
* AArc1_3290: Ribosomal protein S12 [K02950]
* AArc1_1606: Ribosomal protein S13 [K02952]
* AArc1_1299: Ribosomal protein S14 [K02954]
* AArc1_3367: Ribosomal protein S14 [K02954]
* AArc1_2132: Ribosomal protein S15P [K02956]
* AArc1_1294: Ribosomal protein S17 [K02961]
* AArc1_1289: Ribosomal protein S19 [K02965]
* AArc1_1286: Ribosomal protein L4 [K02930]
* AArc1_1174: Ribosomal protein L7AE [K02936]
* AArc1_3272: Ribosomal protein L10AE/L16 [K02866]
* AArc1_0890: Ribosomal protein L15E [K02877]
* AArc1_1611: Ribosomal protein L18E [K02883]
* AArc1_1303: Ribosomal protein L19E [K02885]
* AArc1_1017: Ribosomal protein L21E [K02889]
* AArc1_3453: Ribosomal protein L31E [K02910]
* AArc1_1302: Ribosomal protein L32E [K02912]
* AArc1_0544: Ribosomal protein L37E [K02922]
* AArc1_2730: Ribosomal protein L37AE/L43A [K02921]
* AArc1_3452: Ribosomal protein L39E [K02924]
* AArc1_0267: hypothetical protein [K02927]
* AArc1_2607: Ribosomal protein L44E [K02929]
* AArc1_1843: Ribosomal protein L1 [K02863]
* AArc1_1288: Ribosomal protein L2 [K02886]
* AArc1_1285: Ribosomal protein L3 [K02906]
* AArc1_1298: Ribosomal protein L5 [K02931]
* AArc1_1301: Ribosomal protein L6P [K02933]
* AArc1_1842: Ribosomal protein L10 [K02864]
* AArc1_1846: Ribosomal protein L11 [K02867]
* AArc1_1841: Ribosomal protein L12E [K02869]
* AArc1_1612: Ribosomal protein L13 [K02871]
* AArc1_1295: Ribosomal protein L14 [K02874]
* AArc1_1307: Ribosomal protein L15 [K02876]
* AArc1_1304: Ribosomal protein L18 [K02881]
* AArc1_1290: Ribosomal protein L22 [K02890]
* AArc1_1287: Ribosomal protein L23 [K02892]
* AArc1_1296: Ribosomal protein L24 [K02895]
* AArc1_1292: Ribosomal protein L29 [K02904]
* AArc1_1306: Ribosomal protein L30 [K02907]
